Path2Models BMID000000142310: Phenylpropanoid biosynthesis
Organism: Roseburia intestinalis XB6B4
1 reaction and 13 genes.
The model assigns no subsystems; reactions are grouped by the KEGG pathway of their KEGG reaction, so a group may be only a fragment of its pathway. Arrows are two-way because the pipeline did not curate directions.

1. beta-D-Glucosyl-2-coumarinate glucohydrolase (MNXR942_i), EC 3.2.1.21
   H2O + cis-beta-D-glucosyl-2-hydroxycinnamate <-> cis-2-coumarate + D-glucopyranose  (intracellular)
   Genes: RO1_03390 or RO1_03610 or RO1_07030 or RO1_07090 or RO1_10350 or RO1_19090 or RO1_24560 or RO1_26300 or RO1_35910 or RO1_35980 or RO1_41100 or RO1_41110 or RO1_41410